Path2Models BMID000000141751: Polyketide sugar unit biosynthesis
Organism: Propionibacterium acnes (strain SK137)
1 reaction and 1 gene.
The model assigns no subsystems; reactions are grouped by the KEGG pathway of their KEGG reaction, so a group may be only a fragment of its pathway. Arrows are two-way because the pipeline did not curate directions.

1. dTTP:alpha-D-glucose-1-phosphate thymidylyltransferase, EC 2.7.7.24, 2.7.7.33
   H(+) + diphosphate(3-) + dTDP-alpha-D-glucose <-> H(+) + dTTP(3-) + alpha-D-glucose 1-phosphate(2-)  (intracellular)
   Genes: HMPREF0675_5365
   KEGG R02328